KBase model GCF_000348785.1: Galactose metabolism
Organism: Ilumatobacter coccineus YM16-304
9 reactions and 13 genes.
The model file names no subsystems; reactions are grouped by the subsystem or pathway that their identifiers have in BiGG, VMH, KEGG or MetaCyc, so a group may be only a fragment of its pathway.

1. ATP:D-tagatose-6-phosphate 1-phosphotransferase, EC 2.7.1.11, 2.7.1.144, 2.7.1.56
   ATP + D-Tagatose 6-phosphate <=> ADP + H+ + D-Tagatose 1,6-biphosphate  (cytosol)
   Genes: YM304_RS16105 or YM304_RS09620

2. UDPglucose 4-epimerase, EC 5.1.3.2
   UDP-glucose <=> UDP-galactose  (cytosol)
   Genes: YM304_RS15185 and YM304_RS14360 and YM304_RS07350 and YM304_RS12640 and YM304_RS12635 and YM304_RS07240

3. UTP:alpha-D-galactose-1-phosphate uridylyltransferase, EC 2.7.7.10
   UTP + D-Galactose 1-phosphate <=> PPi + UDP-galactose  (cytosol)
   Genes: YM304_RS05445 and YM304_RS08965

4. a-galactosidase (stachyose), EC 3.2.1.22
   H2O + Stachyose => Galactose + Melitose  (cytosol)
   Genes: YM304_RS16985

5. melibiose galactohydrolase, EC 3.2.1.22
   H2O + Melibiose <=> D-Glucose + Galactose  (cytosol)
   Genes: YM304_RS16985

6. ATP:D-galactose 1-phosphotransferase, EC 2.7.1.6
   ATP + Galactose <=> ADP + H+ + D-Galactose 1-phosphate  (cytosol)
   Genes: YM304_RS08960

7. Raffinose galactohydrolase, EC 3.2.1.22
   H2O + Melitose => Sucrose + Galactose  (cytosol)
   Genes: YM304_RS16985

8. Raffinose fructohydrolase, EC 3.2.1.26
   H2O + Melitose => D-Fructose + Melibiose  (cytosol)
   Genes: YM304_RS16315

9. rxn03838, EC 3.2.1.22
   H2O + Manninotriose => Galactose + Melibiose  (cytosol)
   Genes: YM304_RS16985